Chloroalkane and chloroalkene degradation in Blautia coccoides == Blautia producta (metagenomic species pangenome msp_0180)
Subsystem of Gut microbiome atlas model msp_0180, a genome-scale metabolic model of Blautia coccoides == Blautia producta (metagenomic species pangenome msp_0180). It holds 8 reactions.
The model file names no subsystems; reactions are grouped by the subsystem or pathway that their identifiers have in BiGG, VMH, KEGG or MetaCyc, so a group may be only a fragment of its pathway.

1. 1,2-Dichloroethane halidohydrolase (rxn03596), EC 3.8.1.5
   H2O + Dutch liquid <=> H+ + Cl- + 2-Chloroethanol  (cytosol)

2. trans-1,3-Dichloropropene chlorohydrolase (rxn03668), EC 3.8.1.5
   H2O + trans-1,3-Dichloropropene <=> H+ + Cl- + trans-3-Chloro-2-propene-1-ol  (cytosol)

3. cis-1,3-Dichloropropene chlorohydrolase (rxn03669), EC 3.8.1.5
   H2O + cis-1,3-Dichloropropene <=> H+ + Cl- + cis-3-Chloro-2-propene-1-ol  (cytosol)

4. cis-3-Chloro-2-propene-1-ol:NAD+ oxidoreductase (rxn14089), EC 1.1.1.1
   NAD + cis-3-Chloro-2-propene-1-ol <=> NADH + H+ + cis-3-Chloroallyl aldehyde  (cytosol)

5. rxn06890, EC 1.2.1.3
   H2O + cis-3-Chloroallyl aldehyde => 3 H+ + cis-3-Chloroacrylic acid  (cytosol)

6. trans-3-Chloro-2-propene-1-ol:NAD+ oxidoreductase (rxn14054), EC 1.1.1.1
   NAD + trans-3-Chloro-2-propene-1-ol <=> NADH + H+ + 3-Chloroallyl aldehyde  (cytosol)

7. rxn03552, EC 1.2.1.3
   H2O + 3-Chloroallyl aldehyde => 3 H+ + trans-3-Chloroacrylic acid  (cytosol)

8. Chloroacetaldehyde:NAD+ oxidoreductase (rxn03598), EC 1.2.1.3
   H2O + NAD + 2-Chloroethanal => NADH + 2 H+ + Chloroacetic acid  (cytosol)